Mus musculus (SchroederLabWSU/ecMMU1868-TPS): Drug metabolism (part 7 of 8)
Organism: Mus musculus
1421 reactions and 65 genes.

- Gliclazide + H+ + NADPH + Oxygen => 7-beta-OH-gliclazide + H2O + NADP+ in the endoplasmic_reticulum. Oxidation of gliclazide to 7-beta-OH-gliclazide in hepatocytes, encoded by Cyp2c39.
- Gliclazide + H+ + NADPH + Oxygen => 7-beta-OH-gliclazide + H2O + NADP+ in the endoplasmic_reticulum. Oxidation of gliclazide to 7-beta-OH-gliclazide in hepatocytes, encoded by Cyp2c66.
- Gliclazide + H+ + NADPH + Oxygen => 7-beta-OH-gliclazide + H2O + NADP+ in the endoplasmic_reticulum. Oxidation of gliclazide to 7-beta-OH-gliclazide in hepatocytes, encoded by Cyp2c65.
- acetaminophen/paracetamol + Uridine-5'-Diphosphate-Glucuronate => Acetaminophen glucuronide + H+ + Uridine Diphosphate in the endoplasmic_reticulum. Glucuronidation of acetaminophen in hepatocytes, encoded by Ugt1a9.
- Acetaminophen glucuronide [endoplasmic_reticulum] => Acetaminophen glucuronide [cytoplasm]. ACMPGLUitr, no gene assigned.
- Acetaminophen glucuronide [cytoplasm] => Acetaminophen glucuronide [endoplasmic_reticulum]. ACMPGLUitr (reversible), no gene assigned.
- Acetaminophen glucuronide [cytoplasm] + ATP [cytoplasm] + H2O [cytoplasm] => Acetaminophen glucuronide [extracellular] + ADP [cytoplasm] + H+ [cytoplasm] + Orthophosphate [cytoplasm]. Efflux of acetaminophen-glucuronide-conjugate from enterocytes into portal blood, encoded by Abcc3.
- Acetaminophen glucuronide [extracellular] + ATP [cytoplasm] + H2O [cytoplasm] => Acetaminophen glucuronide [cytoplasm] + ADP [cytoplasm] + H+ [cytoplasm] + Orthophosphate [cytoplasm]. Uptake of acetaminophen-glucuronide-conjugate by the hepatocytes, encoded by Abcc3.
- acetaminophen/paracetamol + Uridine-5'-Diphosphate-Glucuronate => Acetaminophen glucuronide + H+ + Uridine Diphosphate in the endoplasmic_reticulum. Glucuronidation of acetaminophen in hepatocytes, encoded by Ugt1a10.
- acetaminophen/paracetamol + Uridine-5'-Diphosphate-Glucuronate => Acetaminophen glucuronide + H+ + Uridine Diphosphate in the endoplasmic_reticulum. Glucuronidation of acetaminophen in hepatocytes, encoded by Ugt1a6a.
- acetaminophen/paracetamol + Uridine-5'-Diphosphate-Glucuronate => Acetaminophen glucuronide + H+ + Uridine Diphosphate in the endoplasmic_reticulum. Glucuronidation of acetaminophen in hepatocytes, encoded by Ugt1a7c.
- acetaminophen/paracetamol + Uridine-5'-Diphosphate-Glucuronate => Acetaminophen glucuronide + H+ + Uridine Diphosphate in the endoplasmic_reticulum. Glucuronidation of acetaminophen in hepatocytes, encoded by Ugt1a6b.
- acetaminophen/paracetamol + Uridine-5'-Diphosphate-Glucuronate => Acetaminophen glucuronide + H+ + Uridine Diphosphate in the endoplasmic_reticulum. Glucuronidation of acetaminophen in hepatocytes, encoded by Ugt1a1.
- acetaminophen-glutathione-conjugate [extracellular] => acetaminophen-glutathione-conjugate [cytoplasm]. Uptake of acetaminophen-glutathione-conjugate into the enterocytes, no gene assigned.
- acetaminophen-glutathione-conjugate [cytoplasm] => acetaminophen-glutathione-conjugate [extracellular]. Uptake of acetaminophen-glutathione-conjugate into the enterocytes (reversible), no gene assigned.
- acetaminophen-glutathione-conjugate [extracellular] + ATP [cytoplasm] + H2O [cytoplasm] => acetaminophen-glutathione-conjugate [cytoplasm] + ADP [cytoplasm] + H+ [cytoplasm] + Orthophosphate [cytoplasm]. Uptake of acetaminophen-glutathione-conjugate by the hepatocytes, encoded by Abcc3.
- acetaminophen-glutathione-conjugate [cytoplasm] => acetaminophen-glutathione-conjugate [endoplasmic_reticulum]. ACMPGLUTitr, no gene assigned.
- acetaminophen-glutathione-conjugate [endoplasmic_reticulum] => acetaminophen-glutathione-conjugate [cytoplasm]. ACMPGLUTitr (reversible), no gene assigned.
- acetaminophen-glutathione-conjugate [cytoplasm] + ATP [cytoplasm] + H2O [cytoplasm] => acetaminophen-glutathione-conjugate [extracellular] + ADP [cytoplasm] + H+ [cytoplasm] + Orthophosphate [cytoplasm]. Efflux of acetaminophen-glutathione-conjugate from enterocytes into portal blood, encoded by Abcc3.
- acetaminophen/paracetamol + 3'-Phosphoadenylyl Sulfate => H+ + Adenosine 3,5-Bismonophosphate + sulphate-conjugate-acetaminophen in the cytoplasm. Sulphation of acetaminophen in hepatocytes, encoded by Sult1a1.
- ATP [cytoplasm] + H2O [cytoplasm] + sulphate-conjugate-acetaminophen [cytoplasm] => ADP [cytoplasm] + H+ [cytoplasm] + Orthophosphate [cytoplasm] + sulphate-conjugate-acetaminophen [extracellular]. Efflux of acetaminophen-sulphate into hepatic vein, encoded by Abcc3.
- ATP [cytoplasm] + H2O [cytoplasm] + sulphate-conjugate-acetaminophen [cytoplasm] => ADP [cytoplasm] + H+ [cytoplasm] + Orthophosphate [cytoplasm] + sulphate-conjugate-acetaminophen [extracellular]. Efflux of acetaminophen-sulphate into hepatic vein, encoded by Abcc4.
- acetaminophen/paracetamol [extracellular] => acetaminophen/paracetamol [cytoplasm]. Uptake of acetaminophen by enterocytes, no gene assigned.
- acetaminophen/paracetamol [cytoplasm] => acetaminophen/paracetamol [extracellular]. Uptake of acetaminophen by enterocytes (reversible), no gene assigned.
- acetaminophen/paracetamol [extracellular] + ATP [cytoplasm] + H2O [cytoplasm] => acetaminophen/paracetamol [cytoplasm] + ADP [cytoplasm] + H+ [cytoplasm] + Orthophosphate [cytoplasm]. Uptake of acetaminophen by the hepatocytes, encoded by Abcc3.
- acetaminophen/paracetamol [cytoplasm] => acetaminophen/paracetamol [endoplasmic_reticulum]. ACMPitr, no gene assigned.
- acetaminophen/paracetamol [endoplasmic_reticulum] => acetaminophen/paracetamol [cytoplasm]. ACMPitr (reversible), no gene assigned.
- acetaminophen/paracetamol [cytoplasm] + ATP [cytoplasm] + H2O [cytoplasm] => acetaminophen/paracetamol [extracellular] + ADP [cytoplasm] + H+ [cytoplasm] + Orthophosphate [cytoplasm]. Efflux of acetaminophen by P-gp from the enterocytes into lumen, encoded by Abcb1b.
- acetaminophen/paracetamol + H+ + NADPH + Oxygen => 2 H2O + NADP+ + NAPQI in the endoplasmic_reticulum. NAPQIhr, no gene assigned.
- allopurinol [extracellular] + Sodium [extracellular] => allopurinol [cytoplasm] + Sodium [cytoplasm]. Uptake of allopurinol by the enterocytes, encoded by Slc28a1.
- allopurinol + H2O + Oxygen => Hydrogen Peroxide + oxypurinol in the cytoplasm. Oxidation of allopurinol to oxypurinol in hepatocytes, encoded by Xdh.
- H+ [cytoplasm] + oxypurinol [cytoplasm] => H+ [extracellular] + oxypurinol [extracellular]. Release of oxypurinol into portal blood, no gene assigned.
- H+ [extracellular] + oxypurinol [extracellular] => H+ [cytoplasm] + oxypurinol [cytoplasm]. Release of oxypurinol into portal blood (reversible), no gene assigned.
- oxypurinol [cytoplasm] => oxypurinol [extracellular]. Uptake of oxypurinol by hepatocytes (reversible), encoded by Slc22a7.
- oxypurinol [extracellular] => oxypurinol [cytoplasm]. Uptake of oxypurinol by hepatocytes, encoded by Slc22a7.
- allopurinol + H2O + Oxygen => Hydrogen Peroxide + oxypurinol in the cytoplasm. Oxidation of allopurinol to oxypurinol in hepatocytes, encoded by Aox1.
- allopurinol [cytoplasm] => allopurinol [extracellular]. Uptake of allopurinol by the hepatocytes (reversible), encoded by Slc22a7.
- allopurinol [extracellular] + Sodium [extracellular] => allopurinol [cytoplasm] + Sodium [cytoplasm]. Uptake of allopurinol by the enterocytes, encoded by Slc28a2.
- allopurinol [extracellular] + Sodium [extracellular] => allopurinol [cytoplasm] + Sodium [cytoplasm]. Uptake of allopurinol by the enterocytes, encoded by Slc28a3.
- allopurinol [extracellular] + H+ [extracellular] => allopurinol [cytoplasm] + H+ [cytoplasm]. Uptake of allopurinol by the enterocytes, encoded by Slc28a3.
- allopurinol [extracellular] => allopurinol [cytoplasm]. Uptake of allopurinol by the hepatocytes, encoded by Slc22a7.
- AM1 (cyclosporine) + H+ + NADPH + Oxygen => AM19 (cyclosporine) + H2O + NADP+ in the endoplasmic_reticulum. Alternative pathway for formation of AM19 from AM1 in hepatocytes, encoded by Cyp3a25.
- AM19 (cyclosporine) [endoplasmic_reticulum] => AM19 (cyclosporine) [cytoplasm]. AM19CSitr, no gene assigned.
- AM19 (cyclosporine) [cytoplasm] => AM19 (cyclosporine) [endoplasmic_reticulum]. AM19CSitr (reversible), no gene assigned.
- AM19 (cyclosporine) [cytoplasm] + ATP [cytoplasm] + H2O [cytoplasm] => ADP [cytoplasm] + AM19 (cyclosporine) [extracellular] + H+ [cytoplasm] + Orthophosphate [cytoplasm]. Efflux of AM19-cyclosporine into bile, no gene assigned.
- AM19 (cyclosporine) [extracellular] => AM19 (cyclosporine) [cytoplasm]. Efflux of AM19-cyclosporine into hepatic vein (reversible), no gene assigned.
- AM19 (cyclosporine) [cytoplasm] => AM19 (cyclosporine) [extracellular]. Efflux of AM19-cyclosporine into hepatic vein, no gene assigned.
- AM1 (cyclosporine) + H+ + NADPH + Oxygen => AM19 (cyclosporine) + H2O + NADP+ in the endoplasmic_reticulum. Alternative pathway for formation of AM19 from AM1 in hepatocytes, encoded by Cyp3a13.
- AM1 (cyclosporine) + H+ + NADPH + Oxygen => AM19 (cyclosporine) + H2O + NADP+ in the endoplasmic_reticulum. Alternative pathway for formation of AM19 from AM1 in hepatocytes, encoded by Cyp3a16.
- AM1 (cyclosporine) + H+ + NADPH + Oxygen => AM19 (cyclosporine) + H2O + NADP+ in the endoplasmic_reticulum. Alternative pathway for formation of AM19 from AM1 in hepatocytes, encoded by Cyp3a44.
- AM1 (cyclosporine) + H+ + NADPH + Oxygen => AM19 (cyclosporine) + H2O + NADP+ in the endoplasmic_reticulum. Alternative pathway for formation of AM19 from AM1 in hepatocytes, encoded by Cyp3a11.
- AM1 (cyclosporine) + H+ + NADPH + Oxygen => AM19 (cyclosporine) + H2O + NADP+ in the endoplasmic_reticulum. Alternative pathway for formation of AM19 from AM1 in hepatocytes, encoded by Cyp3a59.
- AM1 (cyclosporine) + H+ + NADPH + Oxygen => AM19 (cyclosporine) + H2O + NADP+ in the endoplasmic_reticulum. Alternative pathway for formation of AM19 from AM1 in hepatocytes, encoded by Cyp3a57.
- AM1 (cyclosporine) + H+ + NADPH + Oxygen => AM19 (cyclosporine) + H2O + NADP+ in the endoplasmic_reticulum. Alternative pathway for formation of AM19 from AM1 in hepatocytes, encoded by Cyp3a41b.
- AM1 (cyclosporine) + H+ + NADPH + Oxygen => AM19 (cyclosporine) + H2O + NADP+ in the endoplasmic_reticulum. Alternative pathway for formation of AM19 from AM1 in hepatocytes, encoded by Cyp3a41a.
- AM9 (cyclosporine) + H+ + NADPH + Oxygen => AM19 (cyclosporine) + H2O + NADP+ in the endoplasmic_reticulum. Oxidation of AM9 to AM19 (cyclosporine) in hepatocytes, no gene assigned.
- AM1c (cyclosporine) + Oxygen => AM1Ac (cyclosporine) + H2O + H+ in the endoplasmic_reticulum. Oxidation of AM1c to AM1Ac in hepatocytes (alternative mechanism), no gene assigned.
- AM1Ac (cyclosporine) [endoplasmic_reticulum] => AM1Ac (cyclosporine) [cytoplasm]. AM1ACCSitr (reversible), no gene assigned.
- AM1Ac (cyclosporine) [cytoplasm] => AM1Ac (cyclosporine) [endoplasmic_reticulum]. AM1ACCSitr, no gene assigned.
- AM1Ac (cyclosporine) [cytoplasm] => AM1Ac (cyclosporine) [extracellular]. Efflux of AM1Ac-cyclosporine into hepatic vein, no gene assigned.
- AM1Ac (cyclosporine) [extracellular] => AM1Ac (cyclosporine) [cytoplasm]. Efflux of AM1Ac-cyclosporine into hepatic vein (reversible), no gene assigned.
- AM1AL (cyclosporine) + NADPH + Oxygen => AM1A (cyclosporine) + H2O + NADP+ in the endoplasmic_reticulum. Formation of AM1A-cyclosporine in hepatocytes, no gene assigned.
- AM1A (cyclosporine) [endoplasmic_reticulum] => AM1A (cyclosporine) [cytoplasm]. AM1ACSitr, no gene assigned.
- AM1A (cyclosporine) [cytoplasm] => AM1A (cyclosporine) [endoplasmic_reticulum]. AM1ACSitr (reversible), no gene assigned.
- AM1A (cyclosporine) [cytoplasm] + ATP [cytoplasm] + H2O [cytoplasm] => ADP [cytoplasm] + AM1A (cyclosporine) [extracellular] + H+ [cytoplasm] + Orthophosphate [cytoplasm]. Efflux of AM1A-cyclosporine into bile, no gene assigned.
- AM1A (cyclosporine) [extracellular] => AM1A (cyclosporine) [cytoplasm]. Efflux of AM1A (cyclosporine) into portal blood (reversible), no gene assigned.
- AM1A (cyclosporine) [cytoplasm] => AM1A (cyclosporine) [extracellular]. Efflux of AM1A (cyclosporine) into portal blood, no gene assigned.
- AM1 (cyclosporine) + NADP+ => AM1AL (cyclosporine) + H+ + NADPH in the cytoplasm. Formation of AM1AL-cyclosporine in hepatocytes, no gene assigned.
- AM1AL (cyclosporine) [cytoplasm] => AM1AL (cyclosporine) [endoplasmic_reticulum]. AM1ALCSitr, no gene assigned.
- AM1AL (cyclosporine) [endoplasmic_reticulum] => AM1AL (cyclosporine) [cytoplasm]. AM1ALCSitr (reversible), no gene assigned.
- AM1AL (cyclosporine) [cytoplasm] + ATP [cytoplasm] + H2O [cytoplasm] => ADP [cytoplasm] + AM1AL (cyclosporine) [extracellular] + H+ [cytoplasm] + Orthophosphate [cytoplasm]. Efflux of AM1AL-cyclosporine into bile, no gene assigned.
- AM1AL (cyclosporine) [extracellular] => AM1AL (cyclosporine) [cytoplasm]. Efflux of AM1AL (cyclosporine) into portal blood (reversible), no gene assigned.
- AM1AL (cyclosporine) [cytoplasm] => AM1AL (cyclosporine) [extracellular]. Efflux of AM1AL (cyclosporine) into portal blood, no gene assigned.
- AM1c (cyclosporine) + H+ + NADPH + Oxygen => AM1c9 (cyclosporine) + H2O + NADP+ in the endoplasmic_reticulum. Oxidation of AM1c to AM1c9 in hepatocytes (alternative mechanism), no gene assigned.
- AM1c9 (cyclosporine) [endoplasmic_reticulum] => AM1c9 (cyclosporine) [cytoplasm]. AM1C9CSitr, no gene assigned.
- AM1c9 (cyclosporine) [cytoplasm] => AM1c9 (cyclosporine) [endoplasmic_reticulum]. AM1C9CSitr (reversible), no gene assigned.
- AM1c9 (cyclosporine) [cytoplasm] + ATP [cytoplasm] + H2O [cytoplasm] => ADP [cytoplasm] + AM1c9 (cyclosporine) [extracellular] + H+ [cytoplasm] + Orthophosphate [cytoplasm]. Efflux of AM1c9-cyclosporine into bile, no gene assigned.
- AM1c9 (cyclosporine) [extracellular] => AM1c9 (cyclosporine) [cytoplasm]. Efflux of AM1c9-cyclosporine into hepatic vein (reversible), no gene assigned.
- AM1c9 (cyclosporine) [cytoplasm] => AM1c9 (cyclosporine) [extracellular]. Efflux of AM1c9-cyclosporine into hepatic vein, no gene assigned.
- cyclosporine + H+ + NADPH + Oxygen => AM1c (cyclosporine) + H2O + NADP+ in the endoplasmic_reticulum. Oxidation of cyclosporine to AM1c in hepatocytes, no gene assigned.
- AM1c (cyclosporine) [endoplasmic_reticulum] => AM1c (cyclosporine) [cytoplasm]. AM1CCSitr, no gene assigned.
- AM1c (cyclosporine) [cytoplasm] => AM1c (cyclosporine) [endoplasmic_reticulum]. AM1CCSitr (reversible), no gene assigned.
- AM1c (cyclosporine) + Uridine-5'-Diphosphate-Glucuronate => AM1c-glucuronide (cyclosporine) + H+ + Uridine Diphosphate in the endoplasmic_reticulum. Glucuronidation of AM1c in hepatocytes, no gene assigned.
- AM1c-glucuronide (cyclosporine) [endoplasmic_reticulum] => AM1c-glucuronide (cyclosporine) [cytoplasm]. AM1CGLCitr (reversible), no gene assigned.
- AM1c-glucuronide (cyclosporine) [cytoplasm] => AM1c-glucuronide (cyclosporine) [endoplasmic_reticulum]. AM1CGLCitr, no gene assigned.
- AM1c-glucuronide (cyclosporine) [cytoplasm] + ATP [cytoplasm] + H2O [cytoplasm] => ADP [cytoplasm] + AM1c-glucuronide (cyclosporine) [extracellular] + H+ [cytoplasm] + Orthophosphate [cytoplasm]. Efflux of AM1c-glucuronide into bile, no gene assigned.
- AM1c (cyclosporine) [cytoplasm] + ATP [cytoplasm] + H2O [cytoplasm] => ADP [cytoplasm] + AM1c (cyclosporine) [extracellular] + H+ [cytoplasm] + Orthophosphate [cytoplasm]. Efflux of AM1c-cyclosporine into bile, no gene assigned.
- AM1c (cyclosporine) [extracellular] => AM1c (cyclosporine) [cytoplasm]. Efflux of AM1c-cyclosporine into hepatic vein (reversible), no gene assigned.
- AM1c (cyclosporine) [cytoplasm] => AM1c (cyclosporine) [extracellular]. Efflux of AM1c-cyclosporine into hepatic vein, no gene assigned.
- cyclosporine + H+ + NADPH + Oxygen => AM1 (cyclosporine) + H2O + NADP+ in the endoplasmic_reticulum. Oxidation of cyclosporine to AM1 in hepatocytes, encoded by Cyp3a25.
- AM1 (cyclosporine) [endoplasmic_reticulum] => AM1 (cyclosporine) [cytoplasm]. AM1CSAitr, no gene assigned.
- AM1 (cyclosporine) [cytoplasm] => AM1 (cyclosporine) [endoplasmic_reticulum]. AM1CSAitr (reversible), no gene assigned.
- AM1 (cyclosporine) [cytoplasm] => AM1 (cyclosporine) [extracellular]. Efflux of AM1 (cyclosporine) into portal blood, no gene assigned.
- AM1 (cyclosporine) [extracellular] => AM1 (cyclosporine) [cytoplasm]. Efflux of AM1 (cyclosporine) into portal blood (reversible), no gene assigned.
- AM1 (cyclosporine) [cytoplasm] + ATP [cytoplasm] + H2O [cytoplasm] => ADP [cytoplasm] + AM1 (cyclosporine) [extracellular] + H+ [cytoplasm] + Orthophosphate [cytoplasm]. Efflux of AM1-cyclosporine into bile, no gene assigned.
- cyclosporine + H+ + NADPH + Oxygen => AM1 (cyclosporine) + H2O + NADP+ in the endoplasmic_reticulum. Oxidation of cyclosporine to AM1 in hepatocytes, encoded by Cyp3a13.
- cyclosporine + H+ + NADPH + Oxygen => AM1 (cyclosporine) + H2O + NADP+ in the endoplasmic_reticulum. Oxidation of cyclosporine to AM1 in hepatocytes, encoded by Cyp3a16.
- cyclosporine + H+ + NADPH + Oxygen => AM1 (cyclosporine) + H2O + NADP+ in the endoplasmic_reticulum. Oxidation of cyclosporine to AM1 in hepatocytes, encoded by Cyp3a44.
- cyclosporine + H+ + NADPH + Oxygen => AM1 (cyclosporine) + H2O + NADP+ in the endoplasmic_reticulum. Oxidation of cyclosporine to AM1 in hepatocytes, encoded by Cyp3a11.
- cyclosporine + H+ + NADPH + Oxygen => AM1 (cyclosporine) + H2O + NADP+ in the endoplasmic_reticulum. Oxidation of cyclosporine to AM1 in hepatocytes, encoded by Cyp3a59.
- cyclosporine + H+ + NADPH + Oxygen => AM1 (cyclosporine) + H2O + NADP+ in the endoplasmic_reticulum. Oxidation of cyclosporine to AM1 in hepatocytes, encoded by Cyp3a57.
- cyclosporine + H+ + NADPH + Oxygen => AM1 (cyclosporine) + H2O + NADP+ in the endoplasmic_reticulum. Oxidation of cyclosporine to AM1 in hepatocytes, encoded by Cyp3a41b.
- cyclosporine + H+ + NADPH + Oxygen => AM1 (cyclosporine) + H2O + NADP+ in the endoplasmic_reticulum. Oxidation of cyclosporine to AM1 in hepatocytes, encoded by Cyp3a41a.
- cyclosporine + H+ + NADPH + Oxygen => AM9 (cyclosporine) + H2O + NADP+ in the endoplasmic_reticulum. Oxidation of cyclosporine to AM9 in hepatocytes, encoded by Cyp3a25.
- AM9 (cyclosporine) [endoplasmic_reticulum] => AM9 (cyclosporine) [cytoplasm]. AM9CSAitr, no gene assigned.
- AM9 (cyclosporine) [cytoplasm] => AM9 (cyclosporine) [endoplasmic_reticulum]. AM9CSAitr (reversible), no gene assigned.
- AM9 (cyclosporine) [cytoplasm] + ATP [cytoplasm] + H2O [cytoplasm] => ADP [cytoplasm] + AM9 (cyclosporine) [extracellular] + H+ [cytoplasm] + Orthophosphate [cytoplasm]. Efflux of AM9-cyclosporine into bile, no gene assigned.
- AM9 (cyclosporine) [extracellular] => AM9 (cyclosporine) [cytoplasm]. Efflux of AM9 (cyclosporine) into portal blood (reversible), no gene assigned.
- AM9 (cyclosporine) [cytoplasm] => AM9 (cyclosporine) [extracellular]. Efflux of AM9 (cyclosporine) into portal blood, no gene assigned.
- cyclosporine + H+ + NADPH + Oxygen => AM9 (cyclosporine) + H2O + NADP+ in the endoplasmic_reticulum. Oxidation of cyclosporine to AM9 in hepatocytes, encoded by Cyp3a13.
- cyclosporine + H+ + NADPH + Oxygen => AM9 (cyclosporine) + H2O + NADP+ in the endoplasmic_reticulum. Oxidation of cyclosporine to AM9 in hepatocytes, encoded by Cyp3a16.
- cyclosporine + H+ + NADPH + Oxygen => AM9 (cyclosporine) + H2O + NADP+ in the endoplasmic_reticulum. Oxidation of cyclosporine to AM9 in hepatocytes, encoded by Cyp3a44.
- cyclosporine + H+ + NADPH + Oxygen => AM9 (cyclosporine) + H2O + NADP+ in the endoplasmic_reticulum. Oxidation of cyclosporine to AM9 in hepatocytes, encoded by Cyp3a11.
- cyclosporine + H+ + NADPH + Oxygen => AM9 (cyclosporine) + H2O + NADP+ in the endoplasmic_reticulum. Oxidation of cyclosporine to AM9 in hepatocytes, encoded by Cyp3a59.
- cyclosporine + H+ + NADPH + Oxygen => AM9 (cyclosporine) + H2O + NADP+ in the endoplasmic_reticulum. Oxidation of cyclosporine to AM9 in hepatocytes, encoded by Cyp3a57.
- cyclosporine + H+ + NADPH + Oxygen => AM9 (cyclosporine) + H2O + NADP+ in the endoplasmic_reticulum. Oxidation of cyclosporine to AM9 in hepatocytes, encoded by Cyp3a41b.
- cyclosporine + H+ + NADPH + Oxygen => AM9 (cyclosporine) + H2O + NADP+ in the endoplasmic_reticulum. Oxidation of cyclosporine to AM9 in hepatocytes, encoded by Cyp3a41a.
- ATP [cytoplasm] + carboxy-gliclazide [cytoplasm] + H2O [cytoplasm] => ADP [cytoplasm] + carboxy-gliclazide [extracellular] + H+ [cytoplasm] + Orthophosphate [cytoplasm]. Excretion of carboxy-gliclazide into bile, no gene assigned.
- carboxy-gliclazide [extracellular] => carboxy-gliclazide [cytoplasm]. Excretion of carboxy-gliclazide into hepatic vein (reversible), no gene assigned.
- carboxy-gliclazide [cytoplasm] => carboxy-gliclazide [endoplasmic_reticulum]. CRGLZitr (reversible), no gene assigned.
- carboxy-gliclazide [endoplasmic_reticulum] => carboxy-gliclazide [cytoplasm]. CRGLZitr, no gene assigned.
- carboxy-gliclazide [cytoplasm] => carboxy-gliclazide [extracellular]. Excretion of carboxy-gliclazide into hepatic vein, no gene assigned.
- Methyl-hydroxy-gliclazide + Oxygen => carboxy-gliclazide + H2O + H+ in the endoplasmic_reticulum. Oxidation of methyl-hydroxy-gliclazide to carboxy-gliclazide in hepatocytes, no gene assigned.
- cerivastatin-M22 [endoplasmic_reticulum] => cerivastatin-M22 [cytoplasm]. CRVSM22itr, no gene assigned.
- cerivastatin-M22 [cytoplasm] => cerivastatin-M22 [endoplasmic_reticulum]. CRVSM22itr (reversible), no gene assigned.
- cerivastatin-M31 [cytoplasm] => cerivastatin-M31 [endoplasmic_reticulum]. CRVSM31itr, no gene assigned.
- cerivastatin-M31 [endoplasmic_reticulum] => cerivastatin-M31 [cytoplasm]. CRVSM31itr (reversible), no gene assigned.
- cyclosporine + 3'-Phosphoadenylyl Sulfate => cyclosporine-sulphate + H+ + Adenosine 3,5-Bismonophosphate in the cytoplasm. Conjugation of cyclosporine with sulphate for excretion in hepatocytes, no gene assigned.
- ATP [cytoplasm] + cyclosporine-sulphate [cytoplasm] + H2O [cytoplasm] => ADP [cytoplasm] + cyclosporine-sulphate [extracellular] + H+ [cytoplasm] + Orthophosphate [cytoplasm]. Efflux of cyclosporine-sulphate into bile, no gene assigned.
- cyclosporine-sulphate [extracellular] => cyclosporine-sulphate [cytoplasm]. Efflux of cyclosporine-sulphate into hepatic vein (reversible), no gene assigned.
- cyclosporine-sulphate [cytoplasm] => cyclosporine-sulphate [extracellular]. Efflux of cyclosporine-sulphate into hepatic vein, no gene assigned.
- cyclosporine [cytoplasm] => cyclosporine [endoplasmic_reticulum]. CSAitr, no gene assigned.
- cyclosporine [endoplasmic_reticulum] => cyclosporine [cytoplasm]. CSAitr (reversible), no gene assigned.
- cyclosporine [cytoplasm] => cyclosporine [extracellular]. Uptake of cyclosporine by the enterocytes (reversible), no gene assigned.
- cyclosporine [extracellular] => cyclosporine [cytoplasm]. Uptake of cyclosporine by the enterocytes, no gene assigned.
- ATP [cytoplasm] + cyclosporine [cytoplasm] + H2O [cytoplasm] => ADP [cytoplasm] + cyclosporine [extracellular] + H+ [cytoplasm] + Orthophosphate [cytoplasm]. Efflux of cyclosporine by P-gp from the enterocytes into lumen, encoded by Abcb1b.
- Acetyl Coenzyme A + cysteine-conjugate-acetaminophen => CoA + H+ + acetaminophen-mercapturate-conjugate/N-acetyl-cysteine-acetaminophen in the cytoplasm. Acetylation of cysteine-conjugate-acetaminophen in hepatocytes, no gene assigned.
- ATP [cytoplasm] + H2O [cytoplasm] + acetaminophen-mercapturate-conjugate/N-acetyl-cysteine-acetaminophen [cytoplasm] => ADP [cytoplasm] + H+ [cytoplasm] + acetaminophen-mercapturate-conjugate/N-acetyl-cysteine-acetaminophen [extracellular] + Orthophosphate [cytoplasm]. Efflux of acetaminophen-mercapturate-conjugate from enterocytes into portal blood, encoded by Abcc3.
- ATP [cytoplasm] + H2O [cytoplasm] + acetaminophen-mercapturate-conjugate/N-acetyl-cysteine-acetaminophen [extracellular] => ADP [cytoplasm] + H+ [cytoplasm] + acetaminophen-mercapturate-conjugate/N-acetyl-cysteine-acetaminophen [cytoplasm] + Orthophosphate [cytoplasm]. Uptake of acetaminophen-mercapturate-conjugate by the hepatocytes, encoded by Abcc3.
- cysteine-conjugate-acetaminophen [endoplasmic_reticulum] => cysteine-conjugate-acetaminophen [cytoplasm]. CYSACMPitr, no gene assigned.
- cysteine-conjugate-acetaminophen [cytoplasm] => cysteine-conjugate-acetaminophen [endoplasmic_reticulum]. CYSACMPitr (reversible), no gene assigned.
- ATP [cytoplasm] + cysteine-conjugate-acetaminophen [cytoplasm] + H2O [cytoplasm] => ADP [cytoplasm] + cysteine-conjugate-acetaminophen [extracellular] + H+ [cytoplasm] + Orthophosphate [cytoplasm]. Efflux of cysteine-conjugate-acetaminophen into hepatic vein, no gene assigned.
- ATP [cytoplasm] + dehydro-gliclazide [cytoplasm] + H2O [cytoplasm] => ADP [cytoplasm] + dehydro-gliclazide [extracellular] + H+ [cytoplasm] + Orthophosphate [cytoplasm]. Excretion of dehydro-gliclazide into bile, no gene assigned.
- dehydro-gliclazide [extracellular] => dehydro-gliclazide [cytoplasm]. Excretion of dehydro-gliclazide into hepatic vein (reversible), no gene assigned.
- dehydro-gliclazide [cytoplasm] => dehydro-gliclazide [extracellular]. Excretion of dehydro-gliclazide into hepatic vein, no gene assigned.
- Gliclazide + NADP+ => dehydro-gliclazide + H+ + NADPH in the cytoplasm. Dehydrogenation of gliclazide to dehydro-gliclazide in hepatocytes, no gene assigned.
- des-isopropyl-dihydro-fluvastatin-tetranor + Uridine-5'-Diphosphate-Glucuronate => des-isopropyl-dihydro-fluvastatin-tetranor-glucuronide + H+ + Uridine Diphosphate in the endoplasmic_reticulum. Glucuronidation of des-isopropyl-dihydro-fluvastatin-tetranor, no gene assigned.
- des-isopropyl-dihydro-fluvastatin-tetranor-glucuronide [endoplasmic_reticulum] => des-isopropyl-dihydro-fluvastatin-tetranor-glucuronide [cytoplasm]. FVSTETGLUitr (reversible), no gene assigned.
- des-isopropyl-dihydro-fluvastatin-tetranor-glucuronide [cytoplasm] => des-isopropyl-dihydro-fluvastatin-tetranor-glucuronide [endoplasmic_reticulum]. FVSTETGLUitr, no gene assigned.
- des-isopropyl-dihydro-fluvastatin-tetranor-glucuronide [cytoplasm] => des-isopropyl-dihydro-fluvastatin-tetranor-glucuronide [extracellular]. Exit of des-isopropyl-dihydro-fluvastatin-tetranor-glucuronide into hepatic vein for excretion in urine, no gene assigned.
- des-isopropyl-dihydro-fluvastatin-tetranor-glucuronide [extracellular] => des-isopropyl-dihydro-fluvastatin-tetranor-glucuronide [cytoplasm]. Exit of des-isopropyl-dihydro-fluvastatin-tetranor-glucuronide into hepatic vein for excretion in urine (reversible), no gene assigned.
- des-isopropyl-dihydro-fluvastatin-tetranor [cytoplasm] => des-isopropyl-dihydro-fluvastatin-tetranor [endoplasmic_reticulum]. FVSTETitr, no gene assigned.
- des-isopropyl-dihydro-fluvastatin-tetranor [endoplasmic_reticulum] => des-isopropyl-dihydro-fluvastatin-tetranor [cytoplasm]. FVSTETitr (reversible), no gene assigned.
- des-isopropyl-dihydro-fluvastatin-tetranor [cytoplasm] => des-isopropyl-dihydro-fluvastatin-tetranor [extracellular]. Exit of des-isopropyl-dihydro-fluvastatin-tetranor into hepatic vein for excretion in urine, no gene assigned.
- des-isopropyl-dihydro-fluvastatin-tetranor [extracellular] => des-isopropyl-dihydro-fluvastatin-tetranor [cytoplasm]. Exit of des-isopropyl-dihydro-fluvastatin-tetranor into hepatic vein for excretion in urine (reversible), no gene assigned.
- Glycine [endoplasmic_reticulum] => Glycine [cytoplasm]. GLYitr, no gene assigned.
- Glycine [cytoplasm] => Glycine [endoplasmic_reticulum]. GLYitr (reversible), no gene assigned.
- ATP [cytoplasm] + Gliclazide [cytoplasm] + H2O [cytoplasm] => ADP [cytoplasm] + Gliclazide [extracellular] + H+ [cytoplasm] + Orthophosphate [cytoplasm]. Excretion of gliclazide into bile, no gene assigned.
- Gliclazide [extracellular] => Gliclazide [cytoplasm]. Uptake of gliclazide into enterocytes, no gene assigned.
- Gliclazide [cytoplasm] => Gliclazide [endoplasmic_reticulum]. GLZitr, no gene assigned.
- Gliclazide [endoplasmic_reticulum] => Gliclazide [cytoplasm]. GLZitr (reversible), no gene assigned.
- Gliclazide [cytoplasm] => Gliclazide [extracellular]. Uptake of gliclazide into enterocytes (reversible), no gene assigned.
- Gliclazide + H+ + NADPH + Oxygen => H2O + Methyl-hydroxy-gliclazide + NADP+ in the endoplasmic_reticulum. Oxidation of gliclazide to methyl-hydroxy-gliclazide in hepatocytes, encoded by Cyp2c66.
- Methyl-hydroxy-gliclazide [endoplasmic_reticulum] => Methyl-hydroxy-gliclazide [cytoplasm]. MHGLZitr, no gene assigned.
- ATP [cytoplasm] + H2O [cytoplasm] + Methyl-hydroxy-gliclazide [cytoplasm] => ADP [cytoplasm] + H+ [cytoplasm] + Methyl-hydroxy-gliclazide [extracellular] + Orthophosphate [cytoplasm]. Excretion of Methyl-hydroxy-gliclazide into bile, no gene assigned.
- Methyl-hydroxy-gliclazide [extracellular] => Methyl-hydroxy-gliclazide [cytoplasm]. Excretion of Methyl-hydroxy-gliclazide into hepatic vein (reversible), no gene assigned.
- Methyl-hydroxy-gliclazide [cytoplasm] => Methyl-hydroxy-gliclazide [endoplasmic_reticulum]. MHGLZitr (reversible), no gene assigned.
- Methyl-hydroxy-gliclazide [cytoplasm] => Methyl-hydroxy-gliclazide [extracellular]. Excretion of Methyl-hydroxy-gliclazide into hepatic vein, no gene assigned.
- Gliclazide + H+ + NADPH + Oxygen => H2O + Methyl-hydroxy-gliclazide + NADP+ in the endoplasmic_reticulum. Oxidation of gliclazide to methyl-hydroxy-gliclazide in hepatocytes, encoded by Cyp2c65.
- Gliclazide + H+ + NADPH + Oxygen => H2O + Methyl-hydroxy-gliclazide + NADP+ in the endoplasmic_reticulum. Oxidation of gliclazide to methyl-hydroxy-gliclazide in hepatocytes, encoded by Cyp2c55.
- Gliclazide + H+ + NADPH + Oxygen => H2O + Methyl-hydroxy-gliclazide + NADP+ in the endoplasmic_reticulum. Oxidation of gliclazide to methyl-hydroxy-gliclazide in hepatocytes, encoded by Cyp2c29.
- thiomethyl-conjugate-acetaminophen + Uridine-5'-Diphosphate-Glucuronate => glucuronide-thiomethyl-acetaminophen conjugate + H+ + Uridine Diphosphate in the endoplasmic_reticulum. Glucuronidation of thiomethyl-acetaminophen conjugate in hepatocytes, no gene assigned.
- glucuronide-thiomethyl-acetaminophen conjugate [endoplasmic_reticulum] => glucuronide-thiomethyl-acetaminophen conjugate [cytoplasm]. GTACMPitr (reversible), no gene assigned.
- glucuronide-thiomethyl-acetaminophen conjugate [cytoplasm] => glucuronide-thiomethyl-acetaminophen conjugate [endoplasmic_reticulum]. GTACMPitr, no gene assigned.
- ATP [cytoplasm] + glucuronide-thiomethyl-acetaminophen conjugate [cytoplasm] + H2O [cytoplasm] => ADP [cytoplasm] + glucuronide-thiomethyl-acetaminophen conjugate [extracellular] + H+ [cytoplasm] + Orthophosphate [cytoplasm]. Efflux of glucuronide-thiomethyl-acetaminophen conjugate into hepatic vein, no gene assigned.
- ibuprofen acyl glucuronide [endoplasmic_reticulum] => ibuprofen acyl glucuronide [cytoplasm]. IBUPGLUCitr, no gene assigned.
- ibuprofen acyl glucuronide [cytoplasm] => ibuprofen acyl glucuronide [endoplasmic_reticulum]. IBUPGLUCitr (reversible), no gene assigned.
- ibuprofen acyl glucuronide [cytoplasm] => ibuprofen acyl glucuronide [extracellular]. Uptake of ibuprofen acyl glucuronide into hepatocytes (reversible), no gene assigned.
- ibuprofen acyl glucuronide [extracellular] => ibuprofen acyl glucuronide [cytoplasm]. Uptake of ibuprofen acyl glucuronide into hepatocytes, no gene assigned.
- ATP [cytoplasm] + H2O [cytoplasm] + ibuprofen acyl glucuronide [cytoplasm] => ADP [cytoplasm] + H+ [cytoplasm] + ibuprofen acyl glucuronide [extracellular] + Orthophosphate [cytoplasm]. Release of iboprofen acyl glucuronides into the portal blood, no gene assigned.
- ibuprofen-S + Uridine-5'-Diphosphate-Glucuronate => ibuprofen acyl glucuronide + Uridine Diphosphate in the endoplasmic_reticulum. Glucuronidation of ibuprofen in hepatocytes, encoded by Ugt1a2.
- ibuprofen-S + Uridine-5'-Diphosphate-Glucuronate => ibuprofen acyl glucuronide + Uridine Diphosphate in the endoplasmic_reticulum. Glucuronidation of ibuprofen in hepatocytes, encoded by Ugt1a9.
- ibuprofen-S + Uridine-5'-Diphosphate-Glucuronate => ibuprofen acyl glucuronide + Uridine Diphosphate in the endoplasmic_reticulum. Glucuronidation of ibuprofen in hepatocytes, encoded by Ugt1a10.
- ibuprofen-S + Uridine-5'-Diphosphate-Glucuronate => ibuprofen acyl glucuronide + Uridine Diphosphate in the endoplasmic_reticulum. Glucuronidation of ibuprofen in hepatocytes, encoded by Ugt2b35.
- ibuprofen-S + Uridine-5'-Diphosphate-Glucuronate => ibuprofen acyl glucuronide + Uridine Diphosphate in the endoplasmic_reticulum. Glucuronidation of ibuprofen in hepatocytes, encoded by Ugt2b36.
- ATP + CoA + ibuprofen-R => AMP + ibuprofen-CoA-R form + Diphosphate in the cytoplasm. Thioesterification of ibuprofen R in hepatocytes, encoded by Acsl1.
- ibuprofen-CoA-R form => ibuprofen-CoA-S form in the cytoplasm. Chiral conversion of R to S form of iburpofen in hepatocytes, encoded by Amacr.
- ibuprofen-CoA-S form => ibuprofen-CoA-R form in the cytoplasm. Chiral conversion of R to S form of iburpofen in hepatocytes (reversible), encoded by Amacr.
- H2O + ibuprofen-CoA-S form => CoA + H+ + ibuprofen-S in the cytoplasm. Hydrolysis of ibuprofen-CoA in hepatocytes, encoded by Acot2.
- ibuprofen-S [cytoplasm] => ibuprofen-S [endoplasmic_reticulum]. IBUP Sitr, no gene assigned.
- H+ + ibuprofen-S + NADPH + Oxygen => 1-hydroxy S-ibuprofen + H2O + NADP+ in the endoplasmic_reticulum. Oxidation of S-ibuprofen to 1-hydroxy ibuprofen, encoded by Cyp2c66.
- H+ + ibuprofen-S + NADPH + Oxygen => 1-hydroxy S-ibuprofen + H2O + NADP+ in the endoplasmic_reticulum. Oxidation of S-ibuprofen to 1-hydroxy ibuprofen, encoded by Cyp2c65.
- H+ + ibuprofen-S + NADPH + Oxygen => 2-hydroxy-S-ibuprofen + H2O + NADP+ in the endoplasmic_reticulum. Oxidation of S-ibuprofen to 2-hydroxy-ibuprofen in heaptocytes, encoded by Cyp2c66.
- H+ + ibuprofen-S + NADPH + Oxygen => 2-hydroxy-S-ibuprofen + H2O + NADP+ in the endoplasmic_reticulum. Oxidation of S-ibuprofen to 2-hydroxy-ibuprofen in heaptocytes, encoded by Cyp3a11.
- H+ + ibuprofen-S + NADPH + Oxygen => 2-hydroxy-S-ibuprofen + H2O + NADP+ in the endoplasmic_reticulum. Oxidation of S-ibuprofen to 2-hydroxy-ibuprofen in heaptocytes, encoded by Cyp3a59.
- H+ + ibuprofen-S + NADPH + Oxygen => 2-hydroxy-S-ibuprofen + H2O + NADP+ in the endoplasmic_reticulum. Oxidation of S-ibuprofen to 2-hydroxy-ibuprofen in heaptocytes, encoded by Cyp3a57.
- H+ + ibuprofen-S + NADPH + Oxygen => 2-hydroxy-S-ibuprofen + H2O + NADP+ in the endoplasmic_reticulum. Oxidation of S-ibuprofen to 2-hydroxy-ibuprofen in heaptocytes, encoded by Cyp3a41b.